Cardiolipin Biosynthesis CL(10:0/15:0/20:0/i-21:0) (SMP0177925)

Organism: Homo sapiens
Category: Metabolic

Description:
Cardiolipin (CL) is an important component of the inner mitochondrial membrane where it constitutes about 20% of the total lipid composition. It is essential for the optimal function of numerous enzymes that are involved in mitochondrial energy metabolism (Wikipedia). Cardiolipin biosynthesis occurs mainly in the mitochondria, but there also exists an alternative synthesis route for CDP-diacylglycerol that takes place in the endoplasmic reticulum. This second route may supplement this pathway. All membrane-localized enzymes are coloured dark green in the image. First, dihydroxyacetone phosphate (or glycerone phosphate) from glycolysis is used by the cytosolic enzyme glycerol-3-phosphate dehydrogenase [NAD(+)] to synthesize sn-glycerol 3-phosphate. Second, the mitochondrial outer membrane enzyme glycerol-3-phosphate acyltransferase esterifies an acyl-group to the sn-1 position of sn-glycerol 3-phosphate to form 1-acyl-sn-glycerol 3-phosphate (lysophosphatidic acid or LPA). Third, the enzyme 1-acyl-sn-glycerol-3-phosphate acyltransferase converts LPA into phosphatidic acid (PA or 1,2-diacyl-sn-glycerol 3-phosphate) by esterifying an acyl-group to the sn-2 position of the glycerol backbone. PA is then transferred to the inner mitochondrial membrane to continue cardiolipin synthesis. Fourth, magnesium-dependent phosphatidate cytidylyltransferase catalyzes the conversion of PA into CDP-diacylglycerol. Fifth, CDP-diacylglycerol--glycerol-3-phosphate 3-phosphatidyltransferase synthesizes phosphatidylglycerophosphate (PGP). Sixth, phosphatidylglycerophosphatase and protein-tyrosine phosphatase dephosphorylates PGP to form phosphatidylglycerol (PG). Last, cardiolipin synthase catalyzes the synthesis of cardiolipin by transferring a phosphatidyl group from a second CDP-diacylglycerol to PG. It requires a divalent metal cation cofactor.

References:
PMID 16678169, PMID 21173190, PMID 22409430, PMID 18238778, PMID 16460752, PMID 24549054, PMID 7772607, PMID 14702039, PMID 17974005